Brevinemataceae_MAG_02_testmultiplegenomes (TheMEMOLab/SalmonMicrobialGenomeAtlas_SMGA): Purine catabolism
Organism: an organism or community that the file does not name
8 reactions and 5 genes.

1. 5-Nucleotidase (IMP) (NTD11), EC 3.1.3.5, 3.1.3.99
   H2O + IMP → Inosine + phosphate  (cytosol)
   Genes: Brevinemataceae_MAG_02__testmultiplegenomes.RAST.CDS.649 or Brevinemataceae_MAG_02__testmultiplegenomes.RAST.CDS.642

2. Purine-Nucleoside Phosphorylase (Inosine) (PUNP5), EC 2.4.2.1, 2.4.2.15
   Inosine + phosphate ⇌ Hypoxanthine + alpha-D-Ribose 1-phosphate  (cytosol)
   Genes: Brevinemataceae_MAG_02__testmultiplegenomes.RAST.CDS.479

3. Purine-Nucleoside Phosphorylase (Deoxyinosine) (PUNP6), EC 2.4.2.1, 2.4.2.4
   Deoxyinosine + phosphate ⇌ 2-Deoxy-D-ribose 1-phosphate + Hypoxanthine  (cytosol)
   Genes: Brevinemataceae_MAG_02__testmultiplegenomes.RAST.CDS.479

4. Purine-Nucleoside Phosphorylase (Deoxyadenosine) (PUNP2), EC 2.4.2.1
   2-deoxyadenosine + phosphate ⇌ 2-Deoxy-D-ribose 1-phosphate + Adenine  (cytosol)
   Genes: Brevinemataceae_MAG_02__testmultiplegenomes.RAST.CDS.479

5. Purine-Nucleoside Phosphorylase (Deoxyguanosine) (PUNP4), EC 2.4.2.1, 2.4.2.4
   Deoxyguanosine + phosphate ⇌ 2-Deoxy-D-ribose 1-phosphate + Guanine  (cytosol)
   Genes: Brevinemataceae_MAG_02__testmultiplegenomes.RAST.CDS.479

6. Purine-Nucleoside Phosphorylase (Guanosine) (PUNP3), EC 2.4.2.1, 2.4.2.15
   Guanosine + phosphate ⇌ Guanine + alpha-D-Ribose 1-phosphate  (cytosol)
   Genes: Brevinemataceae_MAG_02__testmultiplegenomes.RAST.CDS.479

7. Xanthine phosphoribosyltransferase, reversible (XPPTr)
   Diphosphate + Xanthosine 5-phosphate ⇌ 5-Phospho-alpha-D-ribose 1-diphosphate + Xanthine  (cytosol)
   Genes: Brevinemataceae_MAG_02__testmultiplegenomes.RAST.CDS.712

8. Guanosine 5-Triphosphate Pyrophosphohydrolase (r0119)
   GTP + H2O → GMP + H+ + Diphosphate  (cytosol)
   Genes: Brevinemataceae_MAG_02__testmultiplegenomes.RAST.CDS.347

Genes: Brevinemataceae_MAG_02__testmultiplegenomes.RAST.CDS.649, Brevinemataceae_MAG_02__testmultiplegenomes.RAST.CDS.642, Brevinemataceae_MAG_02__testmultiplegenomes.RAST.CDS.479, Brevinemataceae_MAG_02__testmultiplegenomes.RAST.CDS.712, Brevinemataceae_MAG_02__testmultiplegenomes.RAST.CDS.347